AGORA2 Enterococcus faecalis ATCC 10100: Flavonoid, isoflavonoid, and polyphenol metabolism
Organism: Enterococcus faecalis ATCC 10100
17 reactions and 18 genes.

reaction | equation | compartment | EC | gene rule | PMID
S-Adenosyl-L-methionine:zymosterol C-methyltransferase | S-Adenosyl-L-methionine + zymosterol <=> S-Adenosyl-L-homocysteine + Fecosterol + proton | cytosol | - | WP_002398298.1 or WOW_RS11045 | -
S-Adenosyl-L-methionine: Cycloartenol Methyltransferase | S-Adenosyl-L-methionine + Cycloartenol <=> 24-Methylenecycloartanol + S-Adenosyl-L-homocysteine + proton | cytosol | - | WOW_RS11045 or WP_002398298.1 | -
S-Adenosyl-L-methionine:5,7,4-trihydroxyflavone 4-O-methyltransferase | S-Adenosyl-L-methionine + Apigenin <=> Acacetin + S-Adenosyl-L-homocysteine + proton | cytosol | - | WOW_RS04430 or WP_002391607.1 | -
Deoxylimonate A-ring-lactonohydrolase | Deoxylimonate + Water <=> Deoxylimononic acid D-ring-lactone + proton | cytosol | - | WOW_RS04145 | -
hydroxycinnamoyl-CoA:anthocyanidin 3,5-diglucoside 5-O-glucoside-6-O-hydroxycinnamoyltransferase | Caffeoyl-CoA + Pelargonidin 3,5-di-beta-D-glucoside <=> Coenzyme A + proton + Pelargonidin 3-glucoside 5-caffeoylglucoside | cytosol | - | WOW_RS03945 | -
hydroxycinnamoyl-CoA:anthocyanidin 3,5-diglucoside 5-O-glucoside-6-O-hydroxycinnamoyltransferase | Caffeoyl-CoA + Delphinidin 3,5-diglucoside <=> Coenzyme A + Delphinidin 3-glucoside 5-caffoyl-glucoside + proton | cytosol | - | WOW_RS03945 | -
hydroxycinnamoyl-CoA:anthocyanidin 3,5-diglucoside 5-O-glucoside-6-O-hydroxycinnamoyltransferase | 4-coumaroyl-CoA(4-) + Pelargonidin 3,5-di-beta-D-glucoside <=> Pelargonidin 3-O-beta-D-glucoside 5-O-(6-coumaroyl-beta-D-glucoside) + Coenzyme A | cytosol | - | WOW_RS03945 | -
hydroxycinnamoyl-CoA:anthocyanidin 3,5-diglucoside 5-O-glucoside-6-O-hydroxycinnamoyltransferase | 4-coumaroyl-CoA(4-) + Delphinidin 3,5-diglucoside <=> Delphinidin 3-O-beta-D-glucoside 5-O-(6-coumaroyl-beta-D-glucoside) + Coenzyme A | cytosol | - | WOW_RS03945 | -
hydroxycinnamoyl-CoA:anthocyanidin 3,5-diglucoside 5-O-glucoside-6-O-hydroxycinnamoyltransferase | Caffeoyl-CoA + Cyanin <=> Cyanidin 3-glucoside 5-caffeoylglucoside + Coenzyme A + proton | cytosol | - | WOW_RS03945 | -
hydroxycinnamoyl-CoA:anthocyanidin 3,5-diglucoside 5-O-glucoside-6-O-hydroxycinnamoyltransferase | 4-coumaroyl-CoA(4-) + Cyanin <=> Cyanidin 3-O-beta-D-glucoside 5-O-(6-coumaroyl-beta-D-glucoside) + Coenzyme A | cytosol | - | WOW_RS03945 | -
(R)-mandelate:NAD+ 2-oxidoreductase | Nicotinamide adenine dinucleotide + (R)-Mandelate <=> Benzoylformate + proton + Nicotinamide adenine dinucleotide - reduced | cytosol | - | WOW_RS09385 or WP_002381968.1 | -
(R)-(+)-Citronellal:NAD+ Oxidoreductase | Water + Nicotinamide adenine dinucleotide + (R)-(+)-Citronellal <=> Citronellate + 2 proton + Nicotinamide adenine dinucleotide - reduced | cytosol | - | WOW_RS09385 or WP_002381968.1 | -
(S)-(-)-Citronellal:NAD+ Oxidoreductase | Water + Nicotinamide adenine dinucleotide + (S)-3,7-Dimethyloct-6-enal <=> Citronellate + 2 proton + Nicotinamide adenine dinucleotide - reduced | cytosol | - | WP_002381968.1 or WOW_RS09385 | -
thiomorpholine-3-carboxylate:NADP+ 5,6-oxidoreductase | Nicotinamide adenine dinucleotide phosphate + Thiomorpholine 3-carboxylate <=> 3,4-Dehydrothiomorpholine-3-carboxylate + proton + Nicotinamide adenine dinucleotide phosphate - reduced | cytosol | - | WP_002365723.1 or WP_002365529.1 | -
thiomorpholine-3-carboxylate:NAD+ 5,6-oxidoreductase | Nicotinamide adenine dinucleotide + Thiomorpholine 3-carboxylate <=> 3,4-Dehydrothiomorpholine-3-carboxylate + proton + Nicotinamide adenine dinucleotide - reduced | cytosol | - | WP_002365723.1 or WP_002365529.1 | -
violaxanthin-neoxanthin isomerase (epoxide-opening) | Violaxanthin <=> Neoxanthin | cytosol | - | WOW_RS06020 or WP_002334632.1 or WP_002356494.1 or WP_002364999.1 or WP_025188052.1 or WOW_RS04390 or WP_002359138.1 or WP_002364444.1 | -
violaxanthin-neoxanthin isomerase (epoxide-opening) | 9-cis-Neoxanthin <=> 9-cis-Violaxanthin | cytosol | - | WOW_RS06020 or WP_002364444.1 or WP_002359138.1 or WOW_RS04390 or WP_025188052.1 or WP_002356494.1 or WP_002334632.1 or WP_002364999.1 | -